AGORA2 Bifidobacterium animalis subsp animalis ATCC 25527: Thiamine metabolism
Organism: Bifidobacterium animalis subsp animalis ATCC 25527
7 reactions and 6 genes.

- 5-amino-1-(5-phospho-D-ribosyl)imidazole + S-Adenosyl-L-methionine -> 4-Amino-2-methyl-5-phosphomethylpyrimidine + carbon monoxide + 5-Deoxyadenosine + Formate + 2 proton + L-methionine in the cytosol. 4-amino-2-methyl-5-phosphomethylpyrimidine synthetase, encoded by 703613.4.1230_16_5.peg.
- 4-Methyl-5-(2-hydroxyethyl)-thiazole + ATP -> 4-Methyl-5-(2-phosphoethyl)-thiazole + ADP + proton in the cytosol. hydroxyethylthiazole kinase (EC 2.7.1.50), encoded by WP_014698035.1 or BANAN_RS06080.
- 2-Methyl-4-amino-5-hydroxymethylpyrimidine diphosphate + 4-Methyl-5-(2-phosphoethyl)-thiazole + proton -> Diphosphate + Thiamin monophosphate in the cytosol. thiamine-phosphate diphosphorylase (EC 2.5.1.3), encoded by BANAN_RS06085.
- 2-Methyl-4-amino-5-hydroxymethylpyrimidine diphosphate + 4-Methyl-5-[2-(phosphonooxy)ethyl]-1,3-thiazole-2-carboxylate + 2 proton <-> Carbon dioxide + Diphosphate + Thiamin monophosphate in the cytosol. Thiamine-phosphate diphosphorylase, encoded by 703613.4.1230_16_5.peg.
- 4-Amino-5-hydroxymethyl-2-methylpyrimidine + ATP -> 4-Amino-2-methyl-5-phosphomethylpyrimidine + ADP + proton in the cytosol. hydroxymethylpyrimidine kinase (ATP) (EC 2.7.1.49), encoded by BANAN_RS06085.
- ATP + L-cysteine + 1-deoxy-D-xylulose 5-phosphate + L-tyrosine -> 4-Hydroxy-benzyl alcohol + 4-Methyl-5-(2-phosphoethyl)-thiazole + L-alanine + AMP + Carbon dioxide + Water + proton + Diphosphate in the cytosol. thiazole phosphate synthesis, encoded by unknown genes and WP_014697762.1 and unknown genes.
- ATP + Thiamin -> AMP + proton + Thiamine diphosphate in the cytosol. Thiamin Pyrophosphokinase (Ec 2.7.6.2), encoded by BANAN_RS05760.

Genes: 703613.4.1230_16_5.peg, WP_014698035.1, BANAN_RS06080, BANAN_RS06085, WP_014697762.1, BANAN_RS05760